# Cardiolipin Biosynthesis CL(16:1(9Z)/16:1(9Z)/22:5(7Z,10Z,13Z,16Z,19Z)/18:1(11Z)) (SMP0093056, PW094077)

Organism: Rattus norvegicus
Category: Metabolic

## Summary
Cardiolipin (CL) is an important component of the inner mitochondrial membrane where it constitutes about 20% of the total lipid composition. It is essential for the optimal function of numerous enzymes that are involved in mitochondrial energy metabolism (Wikipedia). Cardiolipin biosynthesis occurs mainly in the mitochondria, but there also exists an alternative synthesis route for CDP-diacylglycerol that takes place in the endoplasmic reticulum. This second route may supplement this pathway. All membrane-localized enzymes are coloured dark green in the image. First, dihydroxyacetone phosphate (or glycerone phosphate) from glycolysis is used by the cytosolic enzyme glycerol-3-phosphate dehydrogenase [NAD(+)] to synthesize sn-glycerol 3-phosphate. Second, the mitochondrial outer membrane enzyme glycerol-3-phosphate acyltransferase esterifies an acyl-group to the sn-1 position of sn-glycerol 3-phosphate to form 1-acyl-sn-glycerol 3-phosphate (lysophosphatidic acid or LPA). Third, the enzyme 1-acyl-sn-glycerol-3-phosphate acyltransferase converts LPA into phosphatidic acid (PA or 1,2-diacyl-sn-glycerol 3-phosphate) by esterifying an acyl-group to the sn-2 position of the glycerol backbone. PA is then transferred to the inner mitochondrial membrane to continue cardiolipin synthesis. Fourth, magnesium-dependent phosphatidate cytidylyltransferase catalyzes the conversion of PA into CDP-diacylglycerol. Fifth, CDP-diacylglycerol--glycerol-3-phosphate 3-phosphatidyltransferase synthesizes phosphatidylglycerophosphate (PGP). Sixth, phosphatidylglycerophosphatase and protein-tyrosine phosphatase dephosphorylates PGP to form phosphatidylglycerol (PG). Last, cardiolipin synthase catalyzes the synthesis of cardiolipin by transferring a phosphatidyl group from a second CDP-diacylglycerol to PG. It requires a divalent metal cation cofactor.

## Proteins
Phosphatidate cytidylyltransferase (Cds2, G3V8W2); Phosphatidylglycerophosphatase and protein-tyrosine phosphatase 1 (Ptpmt1, G3V7B6); CDP-diacylglycerol--glycerol-3-phosphate 3-phosphatidyltransferase (Pgs1, D4A5W8); Cardiolipin synthase (CMP-forming) (Crls1, Q5U2V5); Glycerol-3-phosphate dehydrogenase [NAD(+)] (Gpd1l, D3ZAP9); Glycerol-3-phosphate acyltransferase 2, mitochondrial (Gpat2, D3ZI76); 1-acylglycerol-3-phosphate O-acyltransferase 1

## Metabolites
CDP-DG(16:1(9Z)/16:1(9Z)); CDP-DG(22:5(7Z,10Z,13Z,16Z,19Z)/18:1(11Z)); CL(16:1(9Z)/16:1(9Z)/22:5(7Z,10Z,13Z,16Z,19Z)/18:1(11Z)); Coenzyme A; Cytidine monophosphate; Cytidine triphosphate; Dihydroxyacetone phosphate; Glycerol 3-phosphate; Hydrogen Ion; LPA(16:1(9Z)/0:0); NAD; NADH; PA(16:1(9Z)/16:1(9Z)); PG(16:1(9Z)/16:1(9Z)); PGP(16:1(9Z)/16:1(9Z)); Palmitoleyl-CoA; Phosphate; Pyrophosphate; Water

## Reactions and transport
1. NADH + Dihydroxyacetone phosphate + Hydrogen Ion => NAD + Glycerol 3-phosphate; enzyme: Glycerol-3-phosphate dehydrogenase [NAD(+)], cytoplasmic (Gpd1l)
2. Palmitoleyl-CoA + Glycerol 3-phosphate => Coenzyme A + LPA(16:1(9Z)/0:0); enzyme: Glycerol-3-phosphate acyltransferase 2, mitochondrial (Gpat2)
3. LPA(16:1(9Z)/0:0) + Palmitoleyl-CoA => Coenzyme A + PA(16:1(9Z)/16:1(9Z)); enzyme: 1-acylglycerol-3-phosphate O-acyltransferase 1
4. Transport: PA(16:1(9Z)/16:1(9Z)) [Mitochondrial Outer Membrane] => PA(16:1(9Z)/16:1(9Z)) [Mitochondrial Inner Membrane]
5. Cytidine triphosphate + PA(16:1(9Z)/16:1(9Z)) => CDP-DG(16:1(9Z)/16:1(9Z)) + Pyrophosphate; enzyme: Phosphatidate cytidylyltransferase (Cds2); EC 2.7.7.41
6. CDP-DG(16:1(9Z)/16:1(9Z)) + Glycerol 3-phosphate => Cytidine monophosphate + PGP(16:1(9Z)/16:1(9Z)); enzyme: CDP-diacylglycerol--glycerol-3-phosphate 3-phosphatidyltransferase (Pgs1); EC 2.7.8.5
7. PGP(16:1(9Z)/16:1(9Z)) + Water => PG(16:1(9Z)/16:1(9Z)) + Phosphate; enzyme: Phosphatidylglycerophosphatase and protein-tyrosine phosphatase 1 (Ptpmt1)
8. CDP-DG(22:5(7Z,10Z,13Z,16Z,19Z)/18:1(11Z)) + PG(16:1(9Z)/16:1(9Z)) => Cytidine monophosphate + CL(16:1(9Z)/16:1(9Z)/22:5(7Z,10Z,13Z,16Z,19Z)/18:1(11Z)); enzyme: Cardiolipin synthase (CMP-forming) (Crls1)

## Linked pathways
Glycolysis via Dihydroxyacetone phosphate